A KEGG organism pathway
Organism: Escherichia coli O157:H7 Xuzhou21 (EHEC) (Prokaryotes > Bacteria > Enterobacteria > Escherichia)
Projected from a reference pathway through KEGG orthologs, so not all of it need apply to this organism.

Genes:
- secY (CDCO157_3904): preprotein translocase subunit SecY [K03076]
- secE (CDCO157_4644): preprotein translocase subunit SecE [K03073]
- secG (CDCO157_3795): preprotein translocase subunit SecG [K03075]
- secD (CDCO157_0447): preprotein translocase subunit SecD [K03072]
- secF (CDCO157_0448): preprotein translocase subunit SecF [K03074]
- yajC (CDCO157_0446): preprotein translocase subunit YajC [K03210]
- CDCO157_4376: putative inner membrane protein translocase component YidC [K03217]
- secA (CDCO157_0101): preprotein translocase subunit SecA [K03070; EC 7.4.2.8]
- CDCO157_4224: preprotein translocase subunit SecB [K03071]
- CDCO157_0100: SecA regulator SecM [K13301]
- CDCO157_3239: signal recognition particle protein [K03106; EC 3.6.5.4]
- CDCO157_4050: cell division protein FtsY [K03110]
- tatA (CDCO157_4504): twin arginine translocase protein [K03116]
- CDCO157_4505: sec-independent translocase [K03117]
- CDCO157_4506: twin-arginine protein translocation system subunit TatC [K03118]
- tatE (CDCO157_0652): twin arginine translocase protein E [K03425]
- CDCO157_3202: signal peptidase I [K03100; EC 3.4.21.89]
- lspA (CDCO157_0028): lipoprotein signal peptidase [K03101; EC 3.4.23.36]

The pathway described above: Protein export - Escherichia coli O157:H7 Xuzhou21 (EHEC)
KEGG pathway elx03060
Class: Genetic Information Processing > Folding, sorting and degradation
